One subsystem of universe_draft (cdanielmachado/carveme), a genome-scale metabolic model of an organism or community that the file does not name: 68 reactions.
The model file names no subsystems; reactions are grouped by the subsystem or pathway that their identifiers have in BiGG, VMH, KEGG or MetaCyc, so a group may be only a fragment of its pathway.

- 3'-Phosphoadenylyl sulfate + 5adtststerone c <-> H+ + Adenosine 3',5'-bisphosphate + 5adtststerones c in the cytosol. 5alpha-Dihydrotestosterone sulfotransferase, no gene assigned.
- 3'-Phosphoadenylyl sulfate + Chsterol c <-> H+ + Adenosine 3',5'-bisphosphate + Chsterols c in the cytosol. Steroid sulfotransferase (EC 2.8.2.2), no gene assigned.
- H2O + Chsterols c <-> H+ + Sulfate + Chsterol c in the cytosol. Steryl-sulfatase (EC 3.1.6.2), no gene assigned.
- H2O + Dheas c <-> H+ + Sulfate + Dhea c in the cytosol. Steryl-sulfatase (EC 3.1.6.2), no gene assigned.
- 3'-Phosphoadenylyl sulfate + Dhea c <-> H+ + Adenosine 3',5'-bisphosphate + Dheas c in the cytosol. Dehydroepiandrosterone sulfotransferase (EC 2.8.2.2), no gene assigned.
- 3'-Phosphoadenylyl sulfate + Estrone c <-> H+ + Adenosine 3',5'-bisphosphate + Estrones c in the cytosol. Estrogen sulfotransferase (EC 2.8.2.4), no gene assigned.
- H2O + Estrones c <-> H+ + Sulfate + Estrone c in the cytosol. Steryl-sulfatase (EC 3.1.6.2), no gene assigned.
- H+ + Nicotinamide adenine dinucleotide phosphate - reduced + Estrone c <-> Nicotinamide adenine dinucleotide phosphate + Estradiol c in the cytosol. Testicular 17-beta-hydroxysteroid dehydrogenase (EC 1.1.1.62), no gene assigned.
- H2O + Prgnlones c <-> H+ + Sulfate + Prgnlone c in the cytosol. Steryl-sulfatase (EC 3.1.6.2), no gene assigned.
- Nicotinamide adenine dinucleotide + Prgnlone c <-> H+ + Nicotinamide adenine dinucleotide - reduced + Prgstrn c in the cytosol. 3 beta-hydroxysteroid dehydrogenase/delta 5-->4-isomerase type I (EC 5.3.3.1), no gene assigned.
- H+ + Nicotinamide adenine dinucleotide phosphate - reduced + Prgstrn c <-> Nicotinamide adenine dinucleotide phosphate + Aprgstrn c in the cytosol. Aldo-keto reductase family 1, member C1 (chlordecone reductase; 3-alpha hydroxysteroid dehydrogenase, type I; dihydrodiol dehydrogenase 4) (EC 1.1.1.149), no gene assigned.
- 3'-Phosphoadenylyl sulfate + Prgnlone c <-> H+ + Adenosine 3',5'-bisphosphate + Prgnlones c in the cytosol. Steroid sulfotransferase (EC 2.8.2.2), no gene assigned.
- 3'-Phosphoadenylyl sulfate + Tststerone c <-> H+ + Adenosine 3',5'-bisphosphate + Tststerones c in the cytosol. Testosterone sulfotransferase, no gene assigned.
- Nicotinamide adenine dinucleotide phosphate - reduced + O2 + 17ahprgnlone c <-> Acetate + H2O + Nicotinamide adenine dinucleotide phosphate + Dhea c in the cytosol. RE1134, no gene assigned.
- Nicotinamide adenine dinucleotide phosphate - reduced + O2 + 17ahprgstrn c <-> Acetate + H2O + Nicotinamide adenine dinucleotide phosphate + Andrstndn r in the cytosol. RE1096, no gene assigned.
- H+ + 2 Nicotinamide adenine dinucleotide phosphate - reduced + O2 + Crtsl c <-> Acetate + 2 H2O + 2 Nicotinamide adenine dinucleotide phosphate + 11beta-Hydroxyandrost-4-ene-3,17-dione in the cytosol. RE2768, no gene assigned.
- Nicotinamide adenine dinucleotide phosphate + Tststerone c <-> H+ + Nicotinamide adenine dinucleotide phosphate - reduced + Andrstndn r in the cytosol. RE2766 (EC 1.1.1.64), no gene assigned.
- H+ + Nicotinamide adenine dinucleotide phosphate - reduced + Cortsn r <-> Nicotinamide adenine dinucleotide phosphate + Crtsl c in the endoplasmic reticulum. 11-beta-hydroxysteroid dehydrogenase type 1 (EC 1.1.1.146), no gene assigned.
- H+ + Nicotinamide adenine dinucleotide - reduced + Cortsn r <-> Nicotinamide adenine dinucleotide + Crtsl c in the endoplasmic reticulum. 11-beta-hydroxysteroid dehydrogenase type 2 (EC 1.1.1.146), no gene assigned.
- H+ + Nicotinamide adenine dinucleotide phosphate - reduced + Crtsl c <-> H2O + Nicotinamide adenine dinucleotide phosphate + Acetaldehyde + 11beta-Hydroxyandrost-4-ene-3,17-dione in the endoplasmic reticulum. RE2768, no gene assigned.
- H+ + Nicotinamide adenine dinucleotide phosphate - reduced + 0.5 O2 + 17ahprgnlone c <-> H2O + Nicotinamide adenine dinucleotide phosphate + Acetaldehyde + Dhea c in the endoplasmic reticulum. Cytochrome P450 17A1 (EC 1.14.99.9), no gene assigned.
- H+ + Nicotinamide adenine dinucleotide phosphate - reduced + 0.5 O2 + 17ahprgstrn c <-> H2O + Nicotinamide adenine dinucleotide phosphate + Acetaldehyde + Andrstndn r in the endoplasmic reticulum. Cytochrome P450 17A1 (EC 1.14.99.9), no gene assigned.
- H+ + Nicotinamide adenine dinucleotide - reduced + Andrstndn r <-> Nicotinamide adenine dinucleotide + Tststerone c in the endoplasmic reticulum. 17-beta-hydroxysteroid dehydrogenase (EC 1.1.1.51), no gene assigned.
- H+ + Nicotinamide adenine dinucleotide phosphate - reduced + Andrstndn r <-> Nicotinamide adenine dinucleotide phosphate + Tststerone c in the endoplasmic reticulum. Testicular 17-beta-hydroxysteroid dehydrogenase (EC 1.1.1.64), no gene assigned.
- Nicotinamide adenine dinucleotide phosphate - reduced + 2 O2 + Tststerone c <-> 2 H2O + Nicotinamide adenine dinucleotide phosphate + Estradiol c + Formate in the endoplasmic reticulum. Aromatase, no gene assigned.
- H+ + Nicotinamide adenine dinucleotide phosphate - reduced + Estrone c <-> Nicotinamide adenine dinucleotide phosphate + Estradiol c in the endoplasmic reticulum. Testicular 17-beta-hydroxysteroid dehydrogenase (EC 1.1.1.62), no gene assigned.
- H+ + Nicotinamide adenine dinucleotide - reduced + Estrone c <-> Nicotinamide adenine dinucleotide + Estradiol c in the endoplasmic reticulum. 17-beta-hydroxysteroid dehydrogenase (EC 1.1.1.62), no gene assigned.
- H+ + Nicotinamide adenine dinucleotide phosphate - reduced + O2 + Estradiol c <-> H2O + Nicotinamide adenine dinucleotide phosphate + Hestratriol c in the endoplasmic reticulum. Cytochrome P450 1B1, no gene assigned.
- Estradiol c + UDP-D-glucuronate <-> Estradiolglc c + UDP in the endoplasmic reticulum. UDP-glucuronosyltransferase 1-10 precursor, microsomal (EC 2.4.1.17), no gene assigned.
- Nicotinamide adenine dinucleotide phosphate - reduced + 2 O2 + Andrstndn r <-> 2 H2O + Nicotinamide adenine dinucleotide phosphate + Estrone c + Formate in the endoplasmic reticulum. Aromatase, no gene assigned.
- H2O + Estrones c <-> H+ + Estrone c + Sulfate in the endoplasmic reticulum. Steryl-sulfatase (EC 3.1.6.2), no gene assigned.
- Estrone c + UDP-D-glucuronate <-> Estroneglc c + UDP in the endoplasmic reticulum. UDP-glucuronosyltransferase 1-10 precursor, microsomal (EC 2.4.1.17), no gene assigned.
- H2O + Dheas c <-> H+ + Dhea c + Sulfate in the endoplasmic reticulum. Steryl-sulfatase (EC 3.1.6.2), no gene assigned.
- Nicotinamide adenine dinucleotide + Dhea c <-> H+ + Nicotinamide adenine dinucleotide - reduced + Andrstndn r in the endoplasmic reticulum. 3 beta-hydroxysteroid dehydrogenase/delta 5-->4-isomerase type I (EC 5.3.3.1), no gene assigned.
- Nicotinamide adenine dinucleotide phosphate - reduced + O2 + 17ahprgstrn c <-> H2O + Nicotinamide adenine dinucleotide phosphate + Andrstndn r + Acetate in the endoplasmic reticulum. Cytochrome P450 17A1, no gene assigned.
- Nicotinamide adenine dinucleotide phosphate - reduced + O2 + 17ahprgnlone c <-> H2O + Nicotinamide adenine dinucleotide phosphate + Dhea c + Acetate in the endoplasmic reticulum. Cytochrome P450 17A1, no gene assigned.
- H+ + Nicotinamide adenine dinucleotide phosphate - reduced + Andrstndn r <-> Nicotinamide adenine dinucleotide phosphate + Andrstandn r in the endoplasmic reticulum. 3-oxo-5-alpha-steroid 4-dehydrogenase (EC 1.3.1.22), no gene assigned.
- H+ + Nicotinamide adenine dinucleotide - reduced + Andrstandn r <-> Nicotinamide adenine dinucleotide + Andrstrn c in the endoplasmic reticulum. 3 alpha-hydroxysteroid dehydrogenase (type 3) (EC 1.1.1.50), no gene assigned.
- H+ + Nicotinamide adenine dinucleotide phosphate - reduced + 1.5 O2 + Andrstrn c <-> 2 H2O + Nicotinamide adenine dinucleotide phosphate + Eandrstrn r in the endoplasmic reticulum. 17-beta-hydroxysteroid dehydrogenase (type 7), no gene assigned.
- H+ + Nicotinamide adenine dinucleotide - reduced + Eandrstrn r <-> H2O + Nicotinamide adenine dinucleotide + Andrstandn r in the endoplasmic reticulum. 3 beta-hydroxysteroid dehydrogenase type 1, no gene assigned.
- H+ + Nicotinamide adenine dinucleotide phosphate - reduced + Andrstandn r <-> Nicotinamide adenine dinucleotide phosphate + Andrstrn c in the endoplasmic reticulum. 3 alpha-hydroxysteroid dehydrogenase (type 3) (EC 1.1.1.50), no gene assigned.
- Andrstrn c + UDP-D-glucuronate <-> Andrstrnglc c + UDP in the endoplasmic reticulum. UDP-glucuronosyltransferase 1-10 precursor, microsomal (EC 2.4.1.17), no gene assigned.
- H+ + Nicotinamide adenine dinucleotide phosphate - reduced + Eandrstrn r <-> H2O + Nicotinamide adenine dinucleotide phosphate + Andrstandn r in the endoplasmic reticulum. 3 beta-hydroxysteroid dehydrogenase type 1, no gene assigned.
- H2O + Chsterols c <-> H+ + Chsterol c + Sulfate in the endoplasmic reticulum. Steryl-sulfatase (EC 3.1.6.2), no gene assigned.
- H2O + Prgnlones c <-> H+ + Prgnlone c + Sulfate in the endoplasmic reticulum. Steryl-sulfatase (EC 3.1.6.2), no gene assigned.
- Nicotinamide adenine dinucleotide + Prgnlone c <-> H+ + Nicotinamide adenine dinucleotide - reduced + Prgstrn c in the endoplasmic reticulum. 3 beta-hydroxysteroid dehydrogenase/delta 5-->4-isomerase type I (EC 5.3.3.1), no gene assigned.
- H+ + Nicotinamide adenine dinucleotide phosphate - reduced + O2 + Prgstrn c <-> H2O + Nicotinamide adenine dinucleotide phosphate + 17ahprgstrn c in the endoplasmic reticulum. Cytochrome P450 17A1 (EC 1.14.99.9), no gene assigned.
- Nicotinamide adenine dinucleotide + 17ahprgnlone c <-> H+ + Nicotinamide adenine dinucleotide - reduced + 17ahprgstrn c in the endoplasmic reticulum. 3 beta-hydroxysteroid dehydrogenase/delta 5-->4-isomerase type I (EC 5.3.3.1), no gene assigned.
- H+ + Nicotinamide adenine dinucleotide phosphate - reduced + O2 + 17ahprgstrn c <-> H2O + Nicotinamide adenine dinucleotide phosphate + 11docrtsl c in the endoplasmic reticulum. Steroid 21-hydroxylase (EC 1.14.13), no gene assigned.
- H+ + Nicotinamide adenine dinucleotide phosphate - reduced + O2 + Prgstrn c <-> H2O + Nicotinamide adenine dinucleotide phosphate + 11docrtstrn c in the endoplasmic reticulum. Steroid 21-hydroxylase (EC 1.14.13), no gene assigned.
- H+ + Nicotinamide adenine dinucleotide phosphate - reduced + O2 + Prgnlone c <-> H2O + Nicotinamide adenine dinucleotide phosphate + 17ahprgnlone c in the endoplasmic reticulum. Cytochrome P450 17A1 (EC 1.14.99.9), no gene assigned.
- H+ + Nicotinamide adenine dinucleotide phosphate - reduced + O2 + Tststerone c <-> H2O + Nicotinamide adenine dinucleotide phosphate + Whtststerone c in the endoplasmic reticulum. Cytochrome p450 P450 3A43 (EC 1.14.14.1), no gene assigned.
- H+ + Nicotinamide adenine dinucleotide phosphate - reduced + O2 + Tststerone c <-> H2O + Nicotinamide adenine dinucleotide phosphate + 6htststerone c in the endoplasmic reticulum. Cytochrome p450 P450 3A7, no gene assigned.
- H+ + Nicotinamide adenine dinucleotide phosphate - reduced + Tststerone c <-> Nicotinamide adenine dinucleotide phosphate + 5adtststerone c in the endoplasmic reticulum. 3-oxo-5-alpha-steroid 4-dehydrogenase (EC 1.3.1.3), no gene assigned.
- 5adtststerone c + UDP-D-glucuronate <-> 5adtststeroneglc c + UDP in the endoplasmic reticulum. UDP-glucuronosyltransferase 1-10 precursor, microsomal, no gene assigned.
- Tststerone c + UDP-D-glucuronate <-> Tststeroneglc c + UDP in the endoplasmic reticulum. UDP-glucuronosyltransferase 1-10 precursor, microsomal (EC 2.4.1.17), no gene assigned.
- Nicotinamide adenine dinucleotide + 17ahprgnlone c <-> H+ + Nicotinamide adenine dinucleotide - reduced + 17ahprgstrn c in the cytosol. 3 beta-hydroxysteroid dehydrogenase/delta 5-->4-isomerase type I (EC 5.3.3.1), no gene assigned.
- H+ + Nicotinamide adenine dinucleotide phosphate - reduced + 2 O2 + Chsterol c <-> 2 H2O + Nicotinamide adenine dinucleotide phosphate + 4mptnl c + Prgnlone c in the mitochondria. Cytochrome P450 11A1, mitochondrial [Precursor], no gene assigned.
- H+ + Nicotinamide adenine dinucleotide phosphate - reduced + O2 + 11docrtstrn c <-> H2O + Nicotinamide adenine dinucleotide phosphate + Crtstrn c in the mitochondria. Steroid 11-beta-hydroxylase, no gene assigned.
- H+ + Nicotinamide adenine dinucleotide phosphate - reduced + O2 + 11docrtsl c <-> H2O + Nicotinamide adenine dinucleotide phosphate + Crtsl c in the mitochondria. Steroid 11-beta-hydroxylase (EC 1.14.15.4), no gene assigned.
- H+ + 2 Nicotinamide adenine dinucleotide phosphate - reduced + O2 + Crtsl c <-> Acetate + 2 H2O + 2 Nicotinamide adenine dinucleotide phosphate + 11beta-Hydroxyandrost-4-ene-3,17-dione in the mitochondria. RE2768, no gene assigned.
- Nicotinamide adenine dinucleotide phosphate - reduced + O2 + 17ahprgstrn c <-> Acetate + H2O + Nicotinamide adenine dinucleotide phosphate + Andrstndn r in the mitochondria. RE1096, no gene assigned.
- Nicotinamide adenine dinucleotide phosphate - reduced + O2 + 17ahprgnlone c <-> Acetate + H2O + Nicotinamide adenine dinucleotide phosphate + Dhea c in the mitochondria. RE1134, no gene assigned.
- H+ + Nicotinamide adenine dinucleotide phosphate - reduced + 2 O2 + 11docrtstrn c <-> 2 H2O + Nicotinamide adenine dinucleotide phosphate + Aldstrn c in the mitochondria. Steroid 11-beta-hydroxylase, no gene assigned.
- 2 H+ + Bilirubin + UDP-D-glucuronate <-> Bilglcur c + UDP in the endoplasmic reticulum. UDP-glucuronosyltransferase 1-10 precursor, microsomal (EC 2.4.1.17), no gene assigned.
- Bilirubin + 2 UDP-D-glucuronate <-> Bildglcur c + 2 UDP in the endoplasmic reticulum. UDP-glucuronosyltransferase 1-10 precursor, microsomal (EC 2.4.1.95), no gene assigned.
- UDP-D-glucuronate + 3alpha-Hydroxy-5beta-androstan-17-one <-> Ahandrostanglc c + UDP in the endoplasmic reticulum. UDP-glucuronosyltransferase 1-10 precursor, microsomal (EC 2.4.1.17), no gene assigned.
- Estriol c + UDP-D-glucuronate <-> Estriolglc c + UDP in the endoplasmic reticulum. UDP-glucuronosyltransferase 1-10 precursor, microsomal (EC 2.4.1.17), no gene assigned.

Subsystem: Steroid Metabolism